Cecum.out.p_ctg.gfa.seq.fa.len.circular.fa.009 (ParkinsonLab/ChickenGIT_modeling): hypotaurine degradation
Organism: an organism or community that the file does not name
23 reactions and 2 genes.

- H2O + NADP + 2,5-Dioxopentanoate <-> 2 H+ + NADPH + 2-Oxoglutarate in the cytosol. 2,5-dioxopentanoate:NADP+ 5-oxidoreductase (EC 1.2.1.3, 1.1.1.70), encoded by Cecum_out_p_ctg_gfa_seq_fa_len_circular__186101_184662.
- H2O + NAD + Acetaldehyde -> 2 H+ + NADH + Acetate in the cytosol. Acetaldehyde:NAD+ oxidoreductase (EC 1.2.1.5), encoded by Cecum_out_p_ctg_gfa_seq_fa_len_circular__186107_184677.
- 2 H+ + NADH + beta-Alanine <-> H2O + NAD + 3-Aminopropanal in the cytosol. 3-aminopropanal:NAD+ oxidoreductase (EC 1.2.1.5), encoded by Cecum_out_p_ctg_gfa_seq_fa_len_circular__186107_184677.
- H2O + NAD + D-Glyceraldehyde -> 2 H+ + NADH + Glycerate in the cytosol. D-Glyceraldehyde:NAD+ oxidoreductase (EC 1.2.1.3, 1.1.1.70), encoded by Cecum_out_p_ctg_gfa_seq_fa_len_circular__186101_184662.
- H2O + NADP + 4-Aminobutanal -> 2 H+ + NADPH + GABA in the cytosol. 4-Aminobutyraldehyde:NAD+ oxidoreductase (EC 1.2.1.3, 1.1.1.70), encoded by Cecum_out_p_ctg_gfa_seq_fa_len_circular__186101_184662.
- H2O + NAD + 4-Aminobutanal -> 2 H+ + NADH + GABA in the cytosol. 4-aminobutanal:NAD+ 1-oxidoreductase (EC 1.2.1.3, 1.1.1.70), encoded by Cecum_out_p_ctg_gfa_seq_fa_len_circular__186101_184662.
- H2O + NAD + Indoleacetaldehyde <-> 2 H+ + NADH + Indoleacetate in the cytosol. Indole-3-acetaldehyde:NAD+ oxidoreductase (EC 1.2.1.3, 1.1.1.70), encoded by Cecum_out_p_ctg_gfa_seq_fa_len_circular__186101_184662.
- H2O + NAD + 2-Propyn-1-al <-> 2 H+ + NADH + Propynoate in the cytosol. 2-Propyn-1-al:NAD+ oxidoreductase (EC 1.2.1.3, 1.1.1.70), encoded by Cecum_out_p_ctg_gfa_seq_fa_len_circular__186101_184662.
- 2 H2O + NAD + Glucurone -> 3 H+ + NADH + D-Glucarate in the cytosol. D-Glucuronolactone:NAD+ oxidoreductase (EC 1.2.1.3, 1.1.1.70), encoded by Cecum_out_p_ctg_gfa_seq_fa_len_circular__186101_184662.
- H2O + NAD + 4-Trimethylammoniobutanal <-> 2 H+ + NADH + gamma-butyrobetaine in the cytosol. 4-Trimethylammoniobutanal:NAD+ 1-oxidoreductase (EC 1.2.1.3, 1.1.1.70), encoded by Cecum_out_p_ctg_gfa_seq_fa_len_circular__186101_184662.
- H2O + NAD + Protocatechuatealdehyde <-> 2 H+ + NADH + Homoprotocatechuate in the cytosol. 3,4-Dihydroxyphenylacetaldehyde:NAD+ oxidoreductase (EC 1.2.1.5), encoded by Cecum_out_p_ctg_gfa_seq_fa_len_circular__186107_184677.
- H2O + NAD + 3-Oxo-2-methylpropanoate <-> 2 H+ + NADH + Methylmalonate in the cytosol. (S)-Methylmalonate semialdehyde:NAD+ oxidoreductase (EC 1.2.1.3, 1.1.1.70), encoded by Cecum_out_p_ctg_gfa_seq_fa_len_circular__186101_184662.
- H2O + NAD + Imidazole acetaldehyde <-> 2 H+ + NADH + 4-Imidazoleacetate in the cytosol. Imidazole acetaldehyde:NAD+ oxidoreductase (EC 1.2.1.3, 1.1.1.70), encoded by Cecum_out_p_ctg_gfa_seq_fa_len_circular__186101_184662.
- H2O + NAD + 3alpha,7alpha-Dihydroxy-5beta-cholestan-26-al <-> 2 H+ + NADH + 3alpha,7alpha-Dihydroxy-5beta-cholestanate in the cytosol. 3alpha,7alpha-Dihydroxy-5beta-cholestan-26-al:NAD+ oxidoreductase (EC 1.2.1.3, 1.1.1.70), encoded by Cecum_out_p_ctg_gfa_seq_fa_len_circular__186101_184662.
- H2O + NAD + 3,4-Dihydroxymandelaldehyde <-> 2 H+ + NADH + Dihydroxymandelic acid in the cytosol. 3,4-Dihydroxymandelaldehyde:NAD+ oxidoreductase (EC 1.2.1.5), encoded by Cecum_out_p_ctg_gfa_seq_fa_len_circular__186107_184677.
- H2O + NAD + 3-Methoxy-4-hydroxyphenylglycolaldehyde <-> 2 H+ + NADH + Vanillylmandelic acid in the cytosol. 3-Methoxy-4-hydroxyphenylglycolaldehyde:NAD+ oxidoreductase (EC 1.2.1.5), encoded by Cecum_out_p_ctg_gfa_seq_fa_len_circular__186107_184677.
- H2O + NAD + 5-Hydroxyindoleacetaldehyde <-> 2 H+ + NADH + 5-Hydroxyindoleacetate in the cytosol. 5-Hydroxyindoleacetaldehyde:NAD+ oxidoreductase (EC 1.2.1.3, 1.1.1.70), encoded by Cecum_out_p_ctg_gfa_seq_fa_len_circular__186101_184662.
- H2O + NAD + N4-Acetylaminobutanal <-> 2 H+ + NADH + 4-Acetamidobutanoate in the cytosol. N4-Acetylaminobutanal:NAD+ oxidoreductase (EC 1.2.1.3, 1.1.1.70), encoded by Cecum_out_p_ctg_gfa_seq_fa_len_circular__186101_184662.
- H2O + NAD + 2-Chloroethanal <-> 2 H+ + NADH + Chloroacetic acid in the cytosol. Chloroacetaldehyde:NAD+ oxidoreductase (EC 1.2.1.3, 1.1.1.70), encoded by Cecum_out_p_ctg_gfa_seq_fa_len_circular__186101_184662.
- H2O + NAD + Perillaldehyde <-> 2 H+ + NADH + Perillic acid in the cytosol. Aldehyde:NAD+ oxidoreductase (EC 1.2.1.3, 1.1.1.70), encoded by Cecum_out_p_ctg_gfa_seq_fa_len_circular__186101_184662.
- H2O + NAD + octanal <-> 2 H+ + NADH + octanoate in the cytosol. 1-octanal dehydrogenase (NAD+) (EC 1.2.1.3, 1.1.1.70), encoded by Cecum_out_p_ctg_gfa_seq_fa_len_circular__186101_184662.
- H2O + NAD + 1-Octanal <-> 2 H+ + NADH + octanoate in the cytosol. fatty aldehyde dehydrogenase (EC 1.2.1.3, 1.1.1.70), encoded by Cecum_out_p_ctg_gfa_seq_fa_len_circular__186101_184662.
- H2O + NAD + 3-Butyn-1-al <-> 2 H+ + NADH + 3-Butynoate in the cytosol. 3-Butyn-1-al:NAD+ oxidoreductase (EC 1.2.1.3, 1.1.1.70), encoded by Cecum_out_p_ctg_gfa_seq_fa_len_circular__186101_184662.

Genes: Cecum_out_p_ctg_gfa_seq_fa_len_circular__186101_184662, Cecum_out_p_ctg_gfa_seq_fa_len_circular__186107_184677